KBase model GCF_001050115.1: Inorganic Ion Transport and Metabolism
Organism: Bacillus smithii
10 reactions and 12 genes.
The model file names no subsystems; reactions are grouped by the subsystem or pathway that their identifiers have in BiGG, VMH, KEGG or MetaCyc, so a group may be only a fragment of its pathway.

- H2O [cytosol] + ATP [cytosol] + Cd2+ [cytosol] => ADP [cytosol] + Phosphate [cytosol] + H+ [cytosol] + Cd2+ [extracellular space]. Cadmium-translocating P-type ATPase (EC 3.6.3.3, 3.6.3.46, 3.A.3.-.-), encoded by BSM4216_RS08045 and BSM4216_RS07295 and BSM4216_RS03205.
- O2 + FMNH2 + Sulfoacetate => H2O + Glyoxalate + FMN + H+ + Sulfite in the cytosol. FMNH2-dependent monooxygenase (sulfoacetate), encoded by ssuD [BSM4216_RS05665] and ssuD [BSM4216_RS01010].
- H2O [cytosol] + ATP [cytosol] + Fe2+ [extracellular space] => ADP [cytosol] + Phosphate [cytosol] + H+ [cytosol] + Fe2+ [cytosol]. iron (II) transport via ABC system, encoded by feoB [BSM4216_RS08500].
- H2O [cytosol] + ATP [cytosol] + Phosphate [extracellular space] <=> ADP [cytosol] + 2 Phosphate [cytosol] + H+ [cytosol]. phosphate-transporting ATPase (EC 3.6.3.27, 3.A.1.7.-, 7.3.2.1), encoded by pstA [BSM4216_RS04540] and pstC [BSM4216_RS04535] and pstB [BSM4216_RS04550] and BSM4216_RS01280 and pstB [BSM4216_RS04545] and BSM4216_RS04530.
- H2O [cytosol] + ATP [cytosol] + Zn2+ [extracellular space] => ADP [cytosol] + Phosphate [cytosol] + Zn2+ [cytosol] + H+ [cytosol]. zinc transport via ABC system (EC 3.A.1.15.-, 7.2.2.s), encoded by BSM4216_RS05115 and BSM4216_RS05105.
- O2 + Taurine + FMNH2 => H2O + FMN + H+ + Sulfite + Aminoacetaldehyde in the cytosol. FMN-dependent monooxygenase (taurine) (EC 1.14.14.5), encoded by ssuD [BSM4216_RS05665] and ssuD [BSM4216_RS01010].
- H2O [cytosol] + ATP [cytosol] + fe3 [extracellular space] => ADP [cytosol] + Phosphate [cytosol] + H+ [cytosol] + fe3 [cytosol]. ATP phosphohydrolase (ferric-ion-transporting) (EC 3.6.3.30, 7.2.2.e), no gene assigned.
- H2O [cytosol] + ATP [cytosol] + Hg2+ [cytosol] => ADP [cytosol] + Phosphate [cytosol] + H+ [cytosol] + Hg2+ [extracellular space]. Mercury (Hg+2) ABC transporter, encoded by BSM4216_RS08045 and BSM4216_RS07295 and BSM4216_RS03205.
- O2 + FMNH2 + ethanesulfonate => H2O + FMN + H+ + Acetaldehyde + Sulfite in the cytosol. FMNH2-dependent monooxygenase (ethanesulfonate), encoded by ssuD [BSM4216_RS05665] and ssuD [BSM4216_RS01010].
- O2 + FMNH2 + Isethionate => H2O + FMN + H+ + Sulfite + Glycolaldehyde in the cytosol. FMNH2-dependent monooxygenase (EC 1.14.14.5), encoded by ssuD [BSM4216_RS05665] and ssuD [BSM4216_RS01010].